AGORA 1.03 Curtobacterium flaccumfaciens UCD-AKU: Heme synthesis
Organism: Curtobacterium flaccumfaciens UCD-AKU
10 reactions and 9 genes.

1. glutamate-1-semialdehyde aminotransferase, EC 5.4.3.8
   L-Glutamate 1-semialdehyde ⇌ 5-Amino-4-oxopentanoate  (cytosol)
   Genes: g.31863.CDS.255

2. Porphobilinogen Synthase, EC 4.2.1.24
   2 5-Amino-4-oxopentanoate → 2 H2O + H+ + Porphobilinogen  (cytosol)
   Genes: g.31863.CDS.885

3. Hydroxymethylbilane Synthase, EC 2.5.1.61, 4.3.1.8
   H2O + 4 Porphobilinogen → Hydroxymethylbilane + 4 Ammonium  (cytosol)
   Genes: g.31863.CDS.450

4. Uroporphyrinogen-Iii Synthase, EC 4.2.1.75
   Hydroxymethylbilane → H2O + Uroporphyrinogen III  (cytosol)
   Genes: g.31863.CDS.192

5. Uroporphyrinogen Decarboxylase (Uroporphyrinogen Iii), EC 4.1.1.37
   4 H+ + Uroporphyrinogen III → 4 CO2 + Coproporphyrinogen III  (cytosol)
   Genes: g.31863.CDS.453

6. Coproporphyrinogen Oxidase (O2 Required), EC 1.3.3.3
   Coproporphyrinogen III + 2 H+ + O2 → 2 CO2 + 2 H2O + Protoporphyrinogen IX  (cytosol)
   Genes: g.31863.CDS.2248

7. protoporphyrin hydrolase
   3 O2 + 2 Protoporphyrinogen IX → 6 H2O + 2 Protoporphyrin  (cytosol)
   Genes: g.31863.CDS.542

8. Ferrochelatase, Cytosol
   Fe2+ + Protoporphyrin → 2 H+ + Protoheme  (cytosol)
   Genes: g.31863.CDS.548

9. Heme O synthase, EC 2.5.1.-
   Farnesyl diphosphate + H2O + Protoheme → Heme O + Diphosphate  (cytosol)
   Genes: g.31863.CDS.919

10. uroporphyrinogen decarboxylase (uroporphyrinogen I)
   UroporphyrinogenI + 4 H+ → 4 CO2 + Coproporphyrinogen I  (cytosol)
   Genes: g.31863.CDS.453